Isolated in Homo sapiens
Subsystem of blankName (saracardoso/Metabolic_Models), a genome-scale metabolic model of Homo sapiens. It holds 21 reactions and 474 genes.

1. MAR08643, EC 3.1.1.1, 3.1.1.84, 3.1.1.56
   cocaine + H2O -> benzoate + ecgonine-methyl ester + H+  (cytosol)
   Genes: CES5A or CES3 or CES2 or CES1
   KEGG R06728; MetaNetX MNXR110488 Closed in the default model.

2. MAR08645, EC 3.1.1.84
   cocaine + H2O -> benzoate + ecgonine-methyl ester + H+  (endoplasmic reticulum)
   Genes: CES2
   KEGG R06728; MetaNetX MNXR96850

3. MAR09465, EC 3.2.1.10
   H2O + isomaltose -> 2 glucose  (extracellular)
   Genes: SI
   Evidence: PMID 17194452
   KEGG R01718; MetaNetX MNXR101625, MNXR107140 Closed in the default model.

4. MAR09474, EC 2.1.1.6
   hippurate + SAM -> H+ + O-methylhippurate + SAH  (cytosol)
   Genes: COMT or LRRC51 or TOMT
   Evidence: PMID 4436409
   MetaNetX MNXR103614 Closed in the default model.

5. MAR09483, EC 3.4.21.59
   2 H2O + kinetensin -> kinetensin 1-3 + kinetensin 4-8 + leucine  (extracellular)
   Genes: TPSD1 or TPSAB1 or TPSB2
   Evidence: PMID 1800960 Closed in the default model.

6. MAR09801, EC 2.7.1.81
   GTP + L-hydroxylysine <-> GDP + 5-Phosphonooxy-L-lysine  (cytosol)
   Genes: HYKK
   KEGG R03378; MetaNetX MNXR100675

7. MAR09807, EC 4.2.3.134
   H2O + 5-Phosphonooxy-L-lysine -> 2-aminoadipate 6-semialdehyde + H+ + NH3 + Pi  (cytosol)
   Genes: PHYKPL
   KEGG R10270; MetaNetX MNXR95619

8. MAR09556, EC 3.2.1.23
   H2O + lactose-6-phosphate -> lactose + Pi  (extracellular)
   Genes: LCT and GLB1L and GLB1 and TMPPE
   Evidence: PMID 3109378
   KEGG R01679; MetaNetX MNXR105332 Closed in the default model.

9. MAR09561
   H2O + retinyl palmitate -> H+ + palmitate + retinol  (extracellular)
   Genes: CLPS
   Evidence: PMID 10769148, 8017323
   KEGG R02368; MetaNetX MNXR125123

10. MAR09571, EC 2.3.2.2
   gamma-glutamyl-beta-cyanoalanine + H2O -> glutamate + H+ + L-3-cyanoalanine  (extracellular)
   Genes: GGT5 or GGT1 or GGTLC2 or GGT7 or GGT2P or GGT6 or GGTLC3
   Evidence: PMID 1968061
   KEGG R03970; MetaNetX MNXR105361 Closed in the default model.

11. MAR09572, EC 2.3.2.2
   glutamate + 2 H+ + L-3-cyanoalanine -> CO2 + gamma-glutamyl-3-aminopropiononitrile + H2O  (extracellular)
   Genes: GGT5 or GGT1 or GGTLC2 or GGT7 or GGT2P or GGT6 or GGTLC3
   Evidence: PMID 1968061
   KEGG R03971; MetaNetX MNXR105362, MNXR108560 Closed in the default model.

12. Formation of Alanylalanine, EC 6.3.2.4
   ATP + 2 D-alanine -> ADP + H+ + Pi + D-alanyl-D-alanine  (cytosol)
   Rhea 11225, 11224; KEGG R01150; MetaNetX MNXR95678 Closed in the default model.

13. Hydrolysis of Alanylalanine
   H2O + D-alanyl-D-alanine -> 2 alanine  (cytosol)
   Genes: CNDP2 or CNDP1
   Evidence: PMID 6993048, 4652039, 4919261, 20178671, 12473676
   MetaNetX MNXR95674 Closed in the default model.

14. MAR09488, EC 2.7.11.19
   2 [phosphorylase B] + 4 ATP -> [phosphorylase A] + 4 ADP  (cytosol)
   Genes: (PHKA1 and PHKB and PHKG1) or PHKA2 or CALM2 or PHKG2 or CALM3 or CALM1
   KEGG R00076; MetaNetX MNXR106377

15. MAR09489, EC 3.1.3.17
   [phosphorylase A] + 4 H2O -> 2 [phosphorylase B] + 4 H+ + 4 Pi  (cytosol)
   KEGG R00077; MetaNetX MNXR106378

16. MAR09493, EC 2.7.11.18
   MAM00190c + ATP -> [myosin light chain]-phosphate + ADP  (cytosol)
   Genes: MYLK or MYLK2 or OBSL1 or MYLK3 or MYLK4
   KEGG R03150; MetaNetX MNXR107985 Closed in the default model.

17. MAR09494, EC 3.1.3.53
   [myosin light chain]-phosphate + H2O -> MAM00190c + H+ + Pi  (cytosol)
   KEGG R03151; MetaNetX MNXR107986 Closed in the default model.

18. MAR09516, EC 3.1.3.43
   [pyruvate dehydrogenase (acetyl transferring)]-phosphate + H2O -> [pyruvate dehydrogenase (acetyl transferring)] + Pi  (cytosol)
   Genes: PDP1 or PDP2
   KEGG R03450; MetaNetX MNXR108180 Closed in the default model.

19. MAR09517, EC 2.7.11.2
   [pyruvate dehydrogenase (acetyl transferring)] + ATP -> [pyruvate dehydrogenase (acetyl transferring)]-phosphate + ADP + H+  (cytosol)
   Genes: PDK4 or PDK2 or PDK3 or PDK1
   KEGG R03449; MetaNetX MNXR108179 Closed in the default model.

20. MAR09577, EC 2.7.11.1, 2.7.11.8, 2.7.11.9, 2.7.11.10, 2.7.11.11, 2.7.11.12, 2.7.11.13, 2.7.11.17, 2.7.11.21, 2.7.11.22, 2.7.11.24, 2.7.11.25, 2.7.11.30, 2.7.12.1, 2.7.12.2
   [protein] + ATP -> ADP + phosphoprotein  (cytosol)
   Genes: (TGFBR1 and TGFBR2) or (IKBKB and CHUK) or (TRPM7 and TRPM6) or (CSNK2A2 and CSNK2A1) or (CDK8 and CDK19) or (RAF1 and BRAF) or CAMKK1 or PRKAR2B or MAP3K14 or MAP3K9 or CDKL3 or MARK4 or CDKL5 or CAMK1G or CDK11A or DYRK4 or MAP4K3 or MAP4K5 or CLK1 or PRKCH or VRK2 or MAP2K3 or DAPK2 or TRIO or MAPK9 or EIF2AK2 or CDK14 or CAMK2B or RIOK2 or CDK17 or WNK1 or HIPK2 or PKN2 or MAP2K4 or SLK or PRKCQ or CDK13 or PRKCZ or ROCK1 or MAST4 or MAPK6 or TESK2 or CSNK2A2 or CAMK2A or MAP4K4 or RPS6KA2 or MYO3B or PRKACA or RPS6KA6 or SPEG or MARK2 or STK10 or MAP3K13 or NUAK1 or MARK3 or MAP2K7 or PAK3 or ARAF or MKNK1 or MOK or STK17B or ULK2 or MAP3K4 or MAST2 or EIF2AK1 or NLK or AURKA or MAPKAPK5 or IRAK3 or MAP3K20 or MAP3K1 or MYO3A or SRPK1 or CDC7 or MAST3 or MKNK2 or MAPK1 or CDKL1 or VRK1 or RPS6KA5 or SGK2 or STK4 or CSNK2A1 or PAK5 or RIOK3 or PIM2 or CDK16 or STK24 or MAPK3 or SGK3 or RIPK2 or STK3 or MAP4K1 or DMPK or VRK3 or AURKC or DYRK1B or AKT2 or PRKD2 or MAST1 or CDK6 or PRKAG2 or LIMK1 or TESK1 or MAPK8 or BMPR1A or MAP3K8 or RPS6KB1 or PRKAR1A or MAP2K6 or MAPK10 or HIPK3 or CAMKK2 or MAK or MAPK14 or STK38 or CILK1 or PRP4K or TTK or CERT1 or CLK4 or CSNK1A1 or PRKAR2A or NEK11 or MAPKAPK3 or ACVR2B or NEK4 or ACVR1 or STK16 or PASK or STK25 or PRKD3 or AAK1 or MARK1 or AKT3 or CDK18 or NEK2 or RPS6KA1 or STK11 or SGK1 or NEK6 or NEK9 or MASTL or ACVR2A or CIT or PKN1 or CDK2 or ACVR1C or RIOK1 or GTF2F1 or STK35 or WNK4 or PRKCG or MAP2K2 or DYRK2 or PKMYT1 or EIF2AK4 or RIPK3 or PRKCSH or STK33 or PAK4 or MAP3K10 or PNCK or LATS1 or PRKAB2 or PRKAA1 or DSTYK or DCLK1 or CSNK1G2 or CDK7 or IRAK2 or CAMK1 or ROCK2 or ERN2 or STK26 or TAOK3 or SRPK2 or MAP3K7 or AMHR2 or CDK4 or ACVR1B or NEK3 or RPS6KC1 or CDK9 or PIM1 or RIPK1 or NEK1 or MAP2K5 or PAK6 or CDK15 or PRKG2 or BMPR1B or BMP2K or CDKL2 or ACVRL1 or MAP3K12 or TSSK4 or ULK3 or PDPK1 or MINK1 or CSNK1D or MAPK4 or HUNK or AKT1 or PLK4 or MAP3K6 or PRKACB or DYRK3 or MAP3K21 or CDC42BPA or CAMK2D or PLK2 or MYLK4 or TLK2 or CASK or TAF1 or PSKH2 or CAMK2G or PAK1 or ATM or CHEK1 or TAOK2 or LATS2 or CSNK1G3 or NEK7 or UHMK1 or CAMK4 or STK32B or PRKCA or LRRK1 or TNIK or TTN or CDK20 or MAPK13 or BUB1B or SMG1 or DYRK1A or PINK1 or PSKH1 or KALRN or PKN3 or BRSK1 or TAOK1 or SIK3 or NEK8 or RPS6KA4 or PRKAA2 or TSSK3 or MAPKAPK2 or HIPK1 or STK36 or NUAK2 or PRKCI or SNRK or PRKCD or STK17A or CDK5 or FASTK or PRKACG or WNK2 or MELK or STK32C or ILK or WEE1 or MAPK7 or PRKCB or PLK1 or CDK12 or DAPK3 or ULK4 or MAP4K2 or PBK or MLKL or MAP2K1 or CSNK1G1 or STK32A or BUB1 or MAP3K2 or SIK2 or CDK1 or DCLK2 or PRKCE or CDC42BPG or EIF2AK3 or TP53RK or MOS or OXSR1 or MAP3K11 or PLK3 or BRSK2 or ATR or RPS6KB2 or CLK2 or ULK1 or RPS6KA3 or TSSK6 or ERN1 or GAK or AURKB or CLK3 or CSNK1A1L or PAK2 or MAP3K15 or MAPK15 or LMTK1 or LIMK2 or CAMK1D or RIPK4 or TBK1 or CHEK2 or PRKX or IRAK1 or PRKD1 or SRPK3 or CDK10 or MAPK11 or PRKG1 or BCR or MAPK12 or PRKAR1B or SBK1 or LRRK2 or STK31 or PIK3R4 or WNK3 or DAPK1 or NEK5 or MAP3K5 or IRAK4 or PIM3 or TLK1 or STK39 or CDC42BPB or MAP3K3 or BMPR2 or WHR1 or CSNK2B or CDKL4 or TSSK2 or STK38L or TSSK1B or CSNK1E or WEE2 or CDK11B or CDK3 or PRKDC or IKBKE
   KEGG R00162; MetaNetX MNXR106414 Closed in the default model.

21. MAR09578, EC 3.1.3.16
   H2O + phosphoprotein -> [protein] + H+ + Pi  (cytosol)
   Genes: (PPP3CA and PPP3R1) or (PPP2R1A and PPP2CA) or (PPP2CB and PPP2R1A and PPP2R2A) or PPP5C or PHLPP2 or CTDP1 or PPP2R3A or PPP2R2C or DUSP13B or DUSP12 or PHLPP1 or SSH1 or PPEF1 or PPM1F or CDKN3 or PPM1A or PPP3CB or DUSP3 or PTPMT1 or DUSP16 or EPM2A or DUSP22 or PPM1G or PPP6C or PPP1R3C or DUSP1 or DUSP4 or PPP3CC or RPAP2 or STYXL1 or DUSP9 or PPP1R1B or ILKAP or DUSP26 or PPP1R1A or PPP2R1B or PPM1B or DUSP5 or DUSP6 or SSH2 or DUSP10 or DUSP11 or CTDSP1 or CTDSPL or DUSP15 or PPP4C or PPP1R3A or PPEF2 or PPP2R2B or DUSP2 or DUSP23 or SSU72 or DUSP19 or PPM1K or DUSP7 or PPM1M or UBLCP1 or DUSP18 or PPP2R3B or PPM1D or PPP1CA or SSH3 or PPM1E or CTDSP2 or PPP1R2 or DUSP8 or PPP1CC or PPP3R2 or DUSP28 or DUSP29 or DUSP21 or STYXL2 or PPP1CB or PGAM5 or DUSP14
   KEGG R00164; MetaNetX MNXR106415 Closed in the default model.